# Inositol phosphate metabolism - Massilia sp. NR 4-1
KEGG pathway mnr00562
Organism: Massilia sp. NR 4-1 (Prokaryotes > Bacteria > Betaproteobacteria > Massilia)
The steps and any description are KEGG's general ones. This genome's genes are matched to them by orthology.
Class: Metabolism > Carbohydrate metabolism

Reactions
- 1D-myo-Inositol 3-phosphate => myo-Inositol. 1D-myo-Inositol 3-phosphate + H2O <=> myo-Inositol + Orthophosphate (R01187, EC 3.1.3.25). Catalysed by myo-inositol-1(or 4)-monophosphatase: ACZ75_09940, ACZ75_10080.
- 1-Phosphatidyl-D-myo-inositol => Inositol 1-phosphate. 1-Phosphatidyl-D-myo-inositol + H2O <=> Inositol 1-phosphate + 1,2-Diacyl-sn-glycerol (R03332, EC 3.1.4.3). Catalysed by phospholipase C: ACZ75_02075.
- Inositol 1-phosphate => myo-Inositol. Inositol 1-phosphate + H2O <=> myo-Inositol + Orthophosphate (R01185, EC 3.1.3.25). Catalysed by myo-inositol-1(or 4)-monophosphatase: ACZ75_09940, ACZ75_10080.
- 3-Oxopropanoate => Acetyl-CoA. 3-Oxopropanoate + CoA + NAD+ <=> Acetyl-CoA + CO2 + NADH + H+ (R00705, EC 1.2.1.18, 1.2.1.27). Catalysed by malonate-semialdehyde dehydrogenase (acetylating) / methylmalonate-semialdehyde dehydrogenase: ACZ75_07710, ACZ75_13655.
- 3-Oxopropanoate => Acetyl-CoA. 3-Oxopropanoate + CoA + NADP+ <=> Acetyl-CoA + CO2 + NADPH + H+ (R00706, EC 1.2.1.18). Catalysed by malonate-semialdehyde dehydrogenase (acetylating) / methylmalonate-semialdehyde dehydrogenase: ACZ75_07710, ACZ75_13655.
- Glycerone phosphate => D-Glyceraldehyde 3-phosphate. D-Glyceraldehyde 3-phosphate <=> Glycerone phosphate (R01015, EC 5.3.1.1). Catalysed by triosephosphate isomerase (TIM): ACZ75_00595.
- myo-Inositol 4-phosphate => myo-Inositol. myo-Inositol 4-phosphate + H2O <=> myo-Inositol + Orthophosphate (R01186, EC 3.1.3.25). Catalysed by myo-inositol-1(or 4)-monophosphatase: ACZ75_09940, ACZ75_10080.
- Phytic acid => D-myo-Inositol 1,2,4,5,6-pentakisphosphate. Phytic acid + H2O <=> D-myo-Inositol 1,2,4,5,6-pentakisphosphate + Orthophosphate (R03371, EC 3.1.3.8). Catalysed by 3-phytase: ACZ75_04680.
